De Novo Triacylglycerol Biosynthesis TG(20:5(5Z,8Z,11Z,14Z,17Z)/18:3(6Z,9Z,12Z)/22:5(7Z,10Z,13Z,16Z,19Z)) (SMP0158168)

Organism: Bos taurus
Category: Metabolite Pathway / Metabolic
Propagated by homology from SMP0026054

Description
A triglyceride (TG, triacylglycerol, TAG, or triacylglyceride) is an ester derived from glycerol and three fatty acids. Triglycerides are the main constituents of body fat in humans and other animals, as well as vegetable fat. They are also present in the blood to enable the bidirectional transference of adipose fat and blood glucose from the liver, and are a major component of human skin oils. (Wikipedia) De novo biosynthesis of triglycerides is also known as the phosphatidic acid pathway, and it is mainly associated with the liver and adipose tissue. All membrane-localized enzymes are coloured dark green in the image. First, dihydroxyacetone phosphate (or glycerone phosphate) from glycolysis is used by the cytosolic enzyme glycerol-3-phosphate dehydrogenase [NAD(+)] to synthesize sn-glycerol 3-phosphate. Second, the mitochondrial outer membrane enzyme glycerol-3-phosphate acyltransferase esterifies an acyl-group to the sn-1 position of sn-glycerol 3-phosphate to form 1-acyl-sn-glycerol 3-phosphate (lysophosphatidic acid or LPA). The next three steps are localized to the endoplasmic reticulum membrane. The enzyme 1-acyl-sn-glycerol-3-phosphate acyltransferase converts LPA into phosphatidic acid (1,2-diacyl-sn-glycerol 3-phosphate) by esterifying an acyl-group to the sn-2 position of the glycerol backbone. Next, magnesium-dependent phosphatidate phosphatase catalyzes the conversion of phosphatidic acid into diacylglycerol. Last, the enzyme diacylglycerol O-acyltransferase synthesizes triacylglycerol from diacylglycerol and a fatty acyl-CoA.

Reactions among these elements
1. Dihydroxyacetone phosphate + NADH => Glycerol 3-phosphate + NAD; enzyme: Glycerol-3-phosphate dehydrogenase [NAD(+)], cytoplasmic (GPD1)
2. Eicosapentaenoyl-CoA + Glycerol 3-phosphate => Coenzyme A + LysoPA(20:5(5Z,8Z,11Z,14Z,17Z)/0:0); enzyme: Glycerol-3-phosphate acyltransferase (GNPAT)
3. LysoPA(20:5(5Z,8Z,11Z,14Z,17Z)/0:0) + γ-Linolenoyl-CoA => Coenzyme A + PA(20:5(5Z,8Z,11Z,14Z,17Z)/18:3(6Z,9Z,12Z)); enzyme: 1-Acyl-sn-glycerol-3-phosphate acyltransferase
4. PA(20:5(5Z,8Z,11Z,14Z,17Z)/18:3(6Z,9Z,12Z)) + Water => DG(20:5(5Z,8Z,11Z,14Z,17Z)/18:3(6Z,9Z,12Z)/0:0) + Phosphate; enzyme: Phosphatidate phosphatase
5. DG(20:5(5Z,8Z,11Z,14Z,17Z)/18:3(6Z,9Z,12Z)/0:0) + Clupanodonoyl-CoA => TG(20:5(5Z,8Z,11Z,14Z,17Z)/18:3(6Z,9Z,12Z)/22:5(7Z,10Z,13Z,16Z,19Z)) + Coenzyme A; enzyme: Diacylglycerol O-acyltransferase

Proteins
Glycerol-3-phosphate dehydrogenase [NAD(+)], cytoplasmic (GPD1, Q5EA88)

Metabolites
Clupanodonoyl-CoA; Coenzyme A; DG(20:5(5Z,8Z,11Z,14Z,17Z)/18:3(6Z,9Z,12Z)/0:0); Dihydroxyacetone phosphate; Eicosapentaenoyl-CoA; Glycerol 3-phosphate; Hydrogen Ion; LysoPA(20:5(5Z,8Z,11Z,14Z,17Z)/0:0); NAD; NADH; PA(20:5(5Z,8Z,11Z,14Z,17Z)/18:3(6Z,9Z,12Z)); Phosphate; TG(20:5(5Z,8Z,11Z,14Z,17Z)/18:3(6Z,9Z,12Z)/22:5(7Z,10Z,13Z,16Z,19Z)); Water; γ-Linolenoyl-CoA

References
PMID 16305752, PMID 16276094, PMID 11860120, PMID 19393038, PMID 11827942, PMID 12077321